Cardiolipin Biosynthesis CL(14:1(11Z)/16:1(9Z)/18:0/20:1(13Z)) (SMP0009332, PW010190)

Organism: Saccharomyces cerevisiae
Category: Metabolic

Description:
The biosynthesis of cardiolipin (CL) begins in the endoplasmic reticulum. Glycerone phosphate interacts with an NADPH resulting in the release of NADP and glycerol 3-phosphate. Glycerol 3-phosphate reacts with glycerol-3-phosphate O-acyltransferase resulting in the release of 1-acyl-sn-glycerol 3-phosphate (lysophosphatidic acid or LysoPA). The resulting compound reacts with an acyl-CoA via lysophosphatidate acyltransferase, resulting in the release of a phosphatidic acid (PA or 1,2-diacyl-sn-glycerol 3-phosphate). Phosphatidic acid is transported to the mitochondrial outer membrane. Once in, it gets transported into the mitochondrial inner membrane. The phosphatidic acid reacts with cytidine triphosphate through a phosphatidate cytidyltransferase resulting in the release of a CDP-diacylglycerol (CDP-DG). The resulting compound reacts with a glycerol 3-phosphate through a CDP-diacylglycerol-glycerol-3-phosphate 3-phosphatidyltransferase resulting in the release of cytidine monophosphate and phosphatidylglycerophosphate (PGP). PGP reacts with phosphatidylglycerophosphatase GEP4 resulting in the release of phosphatidylglycerol (PG). PG reacts with a CDP-DG through a cardiolipin synthase resulting in the release of CL and cytidine monophosphate. Cardiolipin remodelling begins with the removal of an acyl chain to form 1-monolysocardiolipin (1-MLCL) via the lipase Cld1p. This is followed by the enzyme Taz1p transferring an acyl chain from a phospholipid (e.g. phosphatidylcholine) to reform cardiolipin.

Proteins:
Glycerol-3-phosphate O-acyltransferase 2 (GPT2, P36148); Glycerol-3-phosphate O-acyltransferase 1 (SCT1, P32784); acyl-CoA:lyso-phospholipid acyltransferase (ALE1, Q08548); Probable 1-acyl-sn-glycerol-3-phosphate acyltransferase (SLC1, P33333); Lipase 4 (TGL4, P36165); Lysophosphatidic acid:oleoyl-CoA acyltransferase 1 (LOA1, Q06508); Lipase 5 (TGL5, Q12043); CDP-diacylglycerol--glycerol-3-phosphate 3-phosphatidyltransferase (PGS1, P25578); Phosphatidate cytidylyltransferase, mitochondrial (TAM41, P53230); Phosphatidylglycerophosphatase GEP4, mitochondrial (GEP4, P38812); Protein UPS1, mitochondrial (UPS1, Q05776); Mitochondrial distribution and morphology protein 34 (MDM34, P53083); Phosphatidate cytidylyltransferase (CDS1, P38221); Mitochondrial distribution and morphology protein 35 (MDM35, O60200); Maintenance of mitochondrial morphology protein 1 (MMM1, P41800); Mitochondrial distribution and morphology protein 10 (MDM10, P18409); Mitochondrial distribution and morphology protein 12 (MDM12, Q92328); Cardiolipin synthase (CMP-forming) (CRD1, Q07560); lipase Cldp1 (CENPK1137D_3078, N1P9W4); transacylase Taz1p (CENPK1137D_1833, N1NWI7)

Metabolites:
(2E)-Hexadecenoyl-CoA; 1-MLCL(0:0/16:0/16:0/16:0); 1-palmitoylglycerol 3-phosphate; 2-MLCL(16:0/16:0/16:0/0:0); CDP-DG(14:1(11Z)/16:1(9Z)); CDP-DG(18:0/20:1(13Z)); CL(14:1(11Z)/16:1(9Z)/18:0/20:1(13Z)); Coenzyme A; Cytidine monophosphate; Cytidine triphosphate; Glycerol 3-phosphate; Glycerone phosphate; Hydrogen Ion; NADP; NADPH; PA(14:1(11Z)/16:1(9Z)); PG(14:1(11Z)/16:1(9Z)); PGP(14:1(11Z)/16:1(9Z)); Palmityl-CoA; Phosphate; Pyrophosphate; Water

Reactions and transport:
1. Hydrogen Ion + Glycerone phosphate + NADPH => NADP + Glycerol 3-phosphate
2. (2E)-Hexadecenoyl-CoA + Glycerol 3-phosphate => Coenzyme A + 1-palmitoylglycerol 3-phosphate; enzyme: Glycerol-3-phosphate O-acyltransferase (GPT2, SCT1)
3. Palmityl-CoA + 1-palmitoylglycerol 3-phosphate => Coenzyme A + PA(14:1(11Z)/16:1(9Z)); enzyme: oleoyl-CoA: lysophosphatidate acyltransferase (LOA1, ALE1, TGL4, SLC1, TGL5)
4. Transport: PA(14:1(11Z)/16:1(9Z)) [Mitochondrial Outer Membrane] => PA(14:1(11Z)/16:1(9Z)) [Inner Membrane]; transporter: Ups1/Mdm35p heterodimer (UPS1, MDM35)
5. Transport: PA(14:1(11Z)/16:1(9Z)) [Endoplasmic Reticulum] => PA(14:1(11Z)/16:1(9Z)) [Mitochondrial Outer Membrane]; transporter: ERMES COMPLEX (MMM1, MDM12, MDM10, MDM34)
6. Cytidine triphosphate + Hydrogen Ion + PA(14:1(11Z)/16:1(9Z)) => CDP-DG(14:1(11Z)/16:1(9Z)) + Pyrophosphate; enzyme: Phosphatidate cytidylyltransferase (CDS1, TAM41); EC 2.7.7.41
7. CDP-DG(14:1(11Z)/16:1(9Z)) + Glycerol 3-phosphate => Cytidine monophosphate + Hydrogen Ion + PGP(14:1(11Z)/16:1(9Z)); enzyme: CDP-diacylglycerol--glycerol-3-phosphate 3-phosphatidyltransferase (PGS1); EC 2.7.8.5
8. Water + PGP(14:1(11Z)/16:1(9Z)) => PG(14:1(11Z)/16:1(9Z)) + Phosphate; enzyme: Phosphatidylglycerophosphatase GEP4, mitochondrial (GEP4); EC 3.1.3.27
9. PG(14:1(11Z)/16:1(9Z)) + CDP-DG(18:0/20:1(13Z)) => Cytidine monophosphate + Hydrogen Ion + CL(14:1(11Z)/16:1(9Z)/18:0/20:1(13Z)); enzyme: Cardiolipin synthase (CMP-forming) (CRD1); EC 2.7.8.41
10. CL(14:1(11Z)/16:1(9Z)/18:0/20:1(13Z)) => CL(14:1(11Z)/16:1(9Z)/18:0/20:1(13Z)) (the change is not specified)
11. CL(14:1(11Z)/16:1(9Z)/18:0/20:1(13Z)) => 1-MLCL(0:0/16:0/16:0/16:0); enzyme: lipase Cldp1 (CENPK1137D_3078)
12. 1-MLCL(0:0/16:0/16:0/16:0) => 2-MLCL(16:0/16:0/16:0/0:0)
13. 2-MLCL(16:0/16:0/16:0/0:0) => 2-MLCL(16:0/16:0/16:0/0:0) (the change is not specified)
14. 2-MLCL(16:0/16:0/16:0/0:0) => CL(14:1(11Z)/16:1(9Z)/18:0/20:1(13Z)); enzyme: transacylase Taz1p (CENPK1137D_1833)